One subsystem of Diaphorobacter-nitroreducens (paromita98/RECONSTRUCTION-OF-GENOME-SCALE-METABOLIC-MODEL), a genome-scale metabolic model of Diaphorobacter nitroreducens: 5 reactions and 4 genes.

reaction | equation | compartment | EC | gene rule | PMID
Carbon-dioxide:ammonia ligase (ADP-forming,carbamate-phosphorylating) | H2O + CO2 + NH3 + 2 ATP => Phosphate + 3 H+ + 2 ADP + Carbamoylphosphate | cytosol | 6.3.4.16, 2.7.2.5 | NZ_CP016278_1_1485480_1482259 | -
Carbamoyl-phosphate:L-ornithine carbamoyltransferase | Carbamoylphosphate + Ornithine => Phosphate + H+ + Citrulline | cytosol | 2.1.3.3 | - | -
L-Citrulline:L-aspartate ligase (AMP-forming) | ATP + Citrulline + L-Aspartate => PPi + 2 H+ + AMP + L-Argininosuccinate | cytosol | 6.3.4.5 | NZ_CP016278_1_555618_554350 | -
2-(Nomega-L-arginino)succinate arginine-lyase (fumarate-forming) | L-Argininosuccinate <=> Fumarate + L-Arginine | cytosol | 4.3.2.1 | NZ_CP016278_1_90498_91916 | -
L-Arginine amidinohydrolase | H2O + L-Arginine => Ornithine + Urea | cytosol | 3.5.3.1 | NZ_CP016278_1_2981766_2982689 | -

Genes: NZ_CP016278_1_1485480_1482259, NZ_CP016278_1_2981766_2982689, NZ_CP016278_1_90498_91916, NZ_CP016278_1_555618_554350

Subsystem: urea cycle